Fructose and mannose metabolism - Bordetella parapertussis Bpp5
KEGG pathway bpar00051
Organism: Bordetella parapertussis Bpp5 (Prokaryotes > Bacteria > Betaproteobacteria > Bordetella)
Projected from a reference pathway through KEGG orthologs, so not all of it need apply to this organism.
Only part of this genome's gene assignments is listed here.
Class: Metabolism > Carbohydrate metabolism

## Reactions
- D-Mannose 6-phosphate <=> D-Mannose 1-phosphate (R01818, EC 5.4.2.8). Catalysed by phosphomannomutase / phosphoglucomutase: pgm (BN117_0831), pgm (BN117_1503).
- D-Fructose 1,6-bisphosphate => D-Fructose 6-phosphate. D-Fructose 1,6-bisphosphate + H2O <=> D-Fructose 6-phosphate + Orthophosphate (R00762, EC 3.1.3.11). Catalysed by fructose-1,6-bisphosphatase I: fbp (BN117_1808).
- D-Fructose 1,6-bisphosphate <=> D-Glyceraldehyde 3-phosphate. D-Fructose 1,6-bisphosphate <=> Glycerone phosphate + D-Glyceraldehyde 3-phosphate (R01068, EC 4.1.2.13). Catalysed by fructose-bisphosphate aldolase, class II: fba (BN117_3460).
- D-Glyceraldehyde 3-phosphate <=> Glycerone phosphate (R01015, EC 5.3.1.1). Catalysed by triosephosphate isomerase (TIM): tpiA (BN117_3389).
- D-Fructose 1-phosphate <=> Glycerone phosphate + D-Glyceraldehyde (R02568, EC 4.1.2.13). Catalysed by fructose-bisphosphate aldolase, class II: fba.
- D-Mannose => D-Mannose 6-phosphate. Protein N(pi)-phospho-L-histidine + D-Mannose <=> Protein histidine + D-Mannose 6-phosphate (R02630, EC 2.7.1.191). Catalysed by mannose PTS system EIIA component: BN117_2033.
- L-Fuculose 1-phosphate => (S)-Lactaldehyde + Glycerone phosphate. L-Fuculose 1-phosphate <=> Glycerone phosphate + (S)-Lactaldehyde (R02262, EC 4.1.2.17). Catalysed by L-fuculose-phosphate aldolase: BN117_2813.
